Pathway: Lysine degradation - Ralstonia pickettii 12D
KEGG pathway rpf00310
Organism: Ralstonia pickettii 12D (Prokaryotes > Bacteria > Betaproteobacteria > Ralstonia)
The steps and any description are KEGG's general ones. This genome's genes are matched to them by orthology.
Class: Metabolism > Amino acid metabolism

Reactions
  5-Oxopentanoate <=> Glutarate. 5-Oxopentanoate + NAD+ + H2O <=> Glutarate + NADH + H+ (R02401, EC 1.2.1.20). Catalysed by succinate-semialdehyde dehydrogenase / glutarate-semialdehyde dehydrogenase: Rpic12D_0700, Rpic12D_3399, Rpic12D_4428, Rpic12D_4703.
  Glutarate => Glutaryl-CoA. Glutarate + Succinyl-CoA <=> Glutaryl-CoA + Succinate (R13035, EC 2.8.3.-). Catalysed by glutaryl-CoA transferase: Rpic12D_0813.
  Glutaryl-CoA => Crotonoyl-CoA. Glutaryl-CoA + Electron-transferring flavoprotein <=> Crotonoyl-CoA + Reduced electron-transferring flavoprotein + CO2 (R02488, EC 1.3.8.6). Catalysed by glutaryl-CoA dehydrogenase: Rpic12D_0772.
  Crotonoyl-CoA => (S)-3-Hydroxybutanoyl-CoA. (S)-3-Hydroxybutanoyl-CoA <=> Crotonoyl-CoA + H2O (R03026, EC 4.2.1.17). Catalysed by enoyl-CoA hydratase: Rpic12D_2749; 3-hydroxyacyl-CoA dehydrogenase / enoyl-CoA hydratase / 3-hydroxybutyryl-CoA epimerase: Rpic12D_3852.
  (S)-3-Hydroxybutanoyl-CoA <=> Acetoacetyl-CoA. (S)-3-Hydroxybutanoyl-CoA + NAD+ <=> Acetoacetyl-CoA + NADH + H+ (R01975, EC 1.1.1.35). Catalysed by 3-hydroxyacyl-CoA dehydrogenase / enoyl-CoA hydratase / 3-hydroxybutyryl-CoA epimerase: Rpic12D_3852.
  Acetoacetyl-CoA => Acetyl-CoA. 2 Acetyl-CoA <=> CoA + Acetoacetyl-CoA (R00238, EC 2.3.1.9). Catalysed by acetyl-CoA C-acetyltransferase: Rpic12D_0134, Rpic12D_0429, Rpic12D_1581, Rpic12D_1587, Rpic12D_3851.
  D-Lysine <=> 6-Amino-2-oxohexanoate (R13034). Catalysed by D-lysine oxidase: Rpic12D_3824.
  Delta1-Piperideine-2-carboxylate => L-Pipecolate. L-Pipecolate + NADP+ <=> Delta1-Piperideine-2-carboxylate + NADPH + H+ (R02203, EC 1.5.1.1). Catalysed by 1-piperideine-2-carboxylate/1-pyrroline-2-carboxylate reductase [NAD(P)H]: Rpic12D_3222.
  [Dihydrolipoyllysine-residue succinyltransferase] S-glutaryldihydrolipoyllysine => Glutaryl-CoA. Glutaryl-CoA + Enzyme N6-(dihydrolipoyl)lysine <=> CoA + [Dihydrolipoyllysine-residue succinyltransferase] S-glutaryldihydrolipoyllysine (R02571, EC 2.3.1.61). Catalysed by 2-oxoglutarate dehydrogenase E2 component (dihydrolipoamide succinyltransferase): Rpic12D_1191.
  Enzyme N6-(dihydrolipoyl)lysine => Enzyme N6-(lipoyl)lysine. Enzyme N6-(dihydrolipoyl)lysine + NAD+ <=> Enzyme N6-(lipoyl)lysine + NADH + H+ (R07618, EC 1.8.1.4). Catalysed by dihydrolipoyl dehydrogenase: Rpic12D_1192, Rpic12D_1616.
  Acetoacetate + Butanoyl-CoA => Acetoacetyl-CoA. Butanoyl-CoA + Acetoacetate <=> Butanoic acid + Acetoacetyl-CoA (R01365, EC 2.8.3.9). Catalysed by acetate CoA/acetoacetate CoA-transferase alpha subunit: Rpic12D_4141; acetate CoA/acetoacetate CoA-transferase beta subunit: Rpic12D_4140.
  D-Lysine <=> 6-Amino-2-oxohexanoate. D-Lysine + 2-Oxo acid <=> 6-Amino-2-oxohexanoate + D-Amino acid (R02851, EC 2.6.1.21). Catalysed by D-alanine transaminase: Rpic12D_4653.
  Delta1-Piperideine-2-carboxylate => L-Pipecolate. L-Pipecolate + NAD+ <=> Delta1-Piperideine-2-carboxylate + NADH + H+ (R02201, EC 1.5.1.1). Catalysed by 1-piperideine-2-carboxylate/1-pyrroline-2-carboxylate reductase [NAD(P)H]: Rpic12D_3222.
  4-Trimethylammoniobutanal => 4-Trimethylammoniobutanoate. 4-Trimethylammoniobutanal + NAD+ + H2O <=> 4-Trimethylammoniobutanoate + NADH + H+ (R03283, EC 1.2.1.3). Catalysed by aldehyde dehydrogenase (NAD+): Rpic12D_1033, Rpic12D_1403, Rpic12D_2161.
